One subsystem of SRR9206471.asm1 (Gibbons-Lab/2021_microbiome_course_data), a genome-scale metabolic model of an organism or community that the file does not name: 95 reactions and 3 genes.
The model file names no subsystems; reactions are grouped by the subsystem or pathway that their identifiers have in BiGG, VMH, KEGG or MetaCyc, so a group may be only a fragment of its pathway.

1. 3 Hydroxyacyl ACPCoA Transacylase
   (R)-3-Hydroxyoctanoyl-[acyl-carrier protein] + CoA <-> Acyl carrier protein + (R)-Hydroxyoctanoyl-CoA  (cytosol)

2. 3 hydroxyacyl Coa dehydratase   3R  3 hydroxyoctanoyl CoA
   (R)-Hydroxyoctanoyl-CoA <-> H2O + Trans-Oct-2-enoyl-CoA  (cytosol)
   Genes: k141_103_45

3. R hydroxy acyl CoA thioesterase  C80
   (R)-Hydroxyoctanoyl-CoA + H2O -> 3 hydroxyoctanoic acid + CoA + H+  (cytosol)

4. R 3 Hydroxyacid Acyl CoA Synthetase  C80
   3 hydroxyoctanoic acid + ATP + CoA -> (R)-Hydroxyoctanoyl-CoA + AMP + Diphosphate  (cytosol)
   Genes: k141_77_3

5. 3R  3 Hydroxyacyl CoANADP oxidoreductase, EC 1.1.1.36
   3-Oxooctanoyl-CoA + H+ + NADPH <-> (R)-Hydroxyoctanoyl-CoA + NADP+  (cytosol)
   Genes: k141_14_3

6. R 3 Hydroxyacid Acyl CoA Synthetase  C40
   ATP + (R)-3-Hydroxybutanoate + CoA -> (R)-3-Hydroxybutyryl-CoA + AMP + Diphosphate  (cytosol)
   Genes: k141_77_3

7. 3R  3 Hydroxyacyl CoANADP oxidoreductase, EC 1.1.1.36
   3-Oxodecanoyl-CoA + H+ + NADPH <-> (R)-Hydroxydecanoyl-CoA + NADP+  (cytosol)
   Genes: k141_14_3

8. 3 hydroxyacyl Coa dehydratase   3R  3 hydroxydecanoyl CoA
   (R)-Hydroxydecanoyl-CoA <-> Trans-Dec-2-enoyl-CoA + H2O  (cytosol)
   Genes: k141_103_45

9. R hydroxy acyl CoA thioesterase  C100
   (R)-Hydroxydecanoyl-CoA + H2O -> 3 hydroxydecanoic acid + CoA + H+  (cytosol)

10. R 3 Hydroxyacid Acyl CoA Synthetase  C100
   3 hydroxydecanoic acid + ATP + CoA -> (R)-Hydroxydecanoyl-CoA + AMP + Diphosphate  (cytosol)
   Genes: k141_77_3

11. 3R  3 Hydroxyacyl CoANADP oxidoreductase
   3 oxo 4Z decenoyl CoA + H+ + NADPH <-> 3 Hydroxy 4Z decenoyl CoA + NADP+  (cytosol)
   Genes: k141_14_3

12. 3 hydroxyacyl Coa dehydratase   R  3 hydroxy  4Z  decenyl CoA
   3 Hydroxy 4Z decenoyl CoA <-> 2 trans 4 cis decadienoyl CoA + H2O  (cytosol)
   Genes: k141_103_45

13. R hydroxy phenyl acyl CoA thioesterase  C101
   3 Hydroxy 4Z decenoyl CoA + H2O -> 3 Hydroxy 4Z decenic acid + CoA + H+  (cytosol)

14. R 3 Hydroxyacid Acyl CoA Synthetase  C101
   3 Hydroxy 4Z decenic acid + ATP + CoA -> 3 Hydroxy 4Z decenoyl CoA + AMP + Diphosphate  (cytosol)
   Genes: k141_77_3

15. R  Hydroxyacyl CoANADP oxidoreductase
   3-Oxododecanoyl-CoA + H+ + NADPH <-> (R)-3-Hydroxydodecanoyl-CoA + NADP+  (cytosol)
   Genes: k141_14_3

16. 3 hydroxyacyl Coa dehydratase   3R  3 hydroxydodecanoyl CoA
   (R)-3-Hydroxydodecanoyl-CoA <-> Trans-Dodec-2-enoyl-CoA + H2O  (cytosol)
   Genes: k141_103_45

17. R hydroxy acyl CoA thioesterase  C120
   (R)-3-Hydroxydodecanoyl-CoA + H2O -> 3 Hydroxydodecanoic acid + CoA + H+  (cytosol)

18. R 3 Hydroxyacid Acyl CoA Synthetase  C120
   3 Hydroxydodecanoic acid + ATP + CoA -> (R)-3-Hydroxydodecanoyl-CoA + AMP + Diphosphate  (cytosol)
   Genes: k141_77_3

19. R  Hydroxyacyl CoANADP oxidoreductase
   3 oxo 5Z dodedecenyl CoA + H+ + NADPH <-> (R)-Hydroxydodecanoyl-5-en-CoA + NADP+  (cytosol)
   Genes: k141_14_3

20. 3 hydroxyacyl Coa dehydratase   3R  3 hydroxy  5Z  dodedecenyl CoA
   (R)-Hydroxydodecanoyl-5-en-CoA <-> Trans cis dodedeca 2 5 dienoyl CoA + H2O  (cytosol)
   Genes: k141_103_45

21. R hydroxy acyl CoA thioesterase  C121
   (R)-Hydroxydodecanoyl-5-en-CoA + H2O -> 3 Hydroxydodecanoic 5 en acid + CoA + H+  (cytosol)

22. R 3 Hydroxyacid Acyl CoA Synthetase  C121
   3 Hydroxydodecanoic 5 en acid + ATP + CoA -> (R)-Hydroxydodecanoyl-5-en-CoA + AMP + Diphosphate  (cytosol)
   Genes: k141_77_3

23. R  Hydroxyacyl CoANADP oxidoreductase
   3 oxo 6Z dodedecenyl CoA + H+ + NADPH <-> 3 hydroxy 6Z dodedecenyl CoA + NADP+  (cytosol)
   Genes: k141_14_3

24. 3 hydroxyacyl Coa dehydratase   R  3 hydroxy  6Z  dodedecenyl CoA
   3 hydroxy 6Z dodedecenyl CoA <-> Trans cis dodedec 2 6 dienoyl CoA + H2O  (cytosol)
   Genes: k141_103_45

25. R hydroxy acyl CoA thioesterase  C121d6
   3 hydroxy 6Z dodedecenyl CoA + H2O -> 3 Hydroxydodecanoic 6 en acid + CoA + H+  (cytosol)

26. R 3 Hydroxyacid Acyl CoA Synthetase  C121d6
   3 Hydroxydodecanoic 6 en acid + ATP + CoA -> 3 hydroxy 6Z dodedecenyl CoA + AMP + Diphosphate  (cytosol)
   Genes: k141_77_3

27. 3R  3 Hydroxyacyl CoANADP oxidoreductase, EC 1.1.1.36
   3-Oxotetradecanoyl-CoA + H+ + NADPH <-> (R)-3-hydroxytetradecanoyl-coa + NADP+  (cytosol)
   Genes: k141_14_3

28. 3 hydroxyacyl Coa dehydratase   3R  3 hydroxytetradecanoyl CoA
   (R)-3-hydroxytetradecanoyl-coa <-> H2O + Trans-Tetradec-2-enoyl-CoA  (cytosol)
   Genes: k141_103_45

29. R hydroxy acyl CoA thioesterase  C140
   (R)-3-hydroxytetradecanoyl-coa + H2O -> 3 Hydroxytetradecanoic acid + CoA + H+  (cytosol)

30. R 3 Hydroxyacid Acyl CoA Synthetase  C140
   3 Hydroxytetradecanoic acid + ATP + CoA -> (R)-3-hydroxytetradecanoyl-coa + AMP + Diphosphate  (cytosol)
   Genes: k141_77_3

31. R  Hydroxyacyl CoANADP oxidoreductase
   3 oxo 5Z tetradecenyl CoA + H+ + NADPH <-> 3 hydroxy 5Z tetradecenyl CoA + NADP+  (cytosol)
   Genes: k141_14_3

32. 3 hydroxyacyl Coa dehydratase   3R  3 hydroxy  5Z  tetradecenyl CoA
   3 hydroxy 5Z tetradecenyl CoA <-> H2O + Trans cis tetradeca 2 5 dienoyl CoA  (cytosol)
   Genes: k141_103_45

33. R hydroxy acyl CoA thioesterase  C141
   3 hydroxy 5Z tetradecenyl CoA + H2O -> 3 hydroxy 5Z tetradecenic acid + CoA + H+  (cytosol)

34. R 3 Hydroxyacid Acyl CoA Synthetase  C141
   3 hydroxy 5Z tetradecenic acid + ATP + CoA -> 3 hydroxy 5Z tetradecenyl CoA + AMP + Diphosphate  (cytosol)
   Genes: k141_77_3

35. R  Hydroxyacyl CoANADP oxidoreductase
   3 oxo 7Z tetradecenyl CoA + H+ + NADPH <-> (R)-3-hydroxy-cis-myristol-7-eoyl-CoA + NADP+  (cytosol)
   Genes: k141_14_3

36. 3 hydroxyacyl Coa dehydratase   3R  3 hydroxy  7Z  tetradecenyl CoA
   (R)-3-hydroxy-cis-myristol-7-eoyl-CoA <-> H2O + Trans cis tetradeca 2 7 dienoyl CoA  (cytosol)
   Genes: k141_103_45

37. R hydroxy acyl CoA thioesterase  C141
   (R)-3-hydroxy-cis-myristol-7-eoyl-CoA + H2O -> 3 hydroxy cis myristol 7 en + CoA + H+  (cytosol)

38. R 3 Hydroxyacid Acyl CoA Synthetase  C141
   3 hydroxy cis myristol 7 en + ATP + CoA -> (R)-3-hydroxy-cis-myristol-7-eoyl-CoA + AMP + Diphosphate  (cytosol)
   Genes: k141_77_3

39. R  Hydroxyacyl CoANADP oxidoreductase
   3 oxo 5Z 8Z tetradec dienyl CoA + H+ + NADPH <-> 3 hydroxy 5Z 8Z tetradecedienyl CoA + NADP+  (cytosol)
   Genes: k141_14_3

40. 3 hydroxyacyl Coa dehydratase   3R  3 hydroxy 5Z 8Z  tetradecedienyl CoA
   3 hydroxy 5Z 8Z tetradecedienyl CoA <-> H2O + Trans cis cis tetradec 2 5 8 trienoyl CoA  (cytosol)
   Genes: k141_103_45

41. R hydroxy acyl CoA thioesterase  C142
   3 hydroxy 5Z 8Z tetradecedienyl CoA + H2O -> 3 hydroxy 5Z 8Z tetradecedienic acid + CoA + H+  (cytosol)

42. R 3 Hydroxyacid Acyl CoA Synthetase  C142
   3 hydroxy 5Z 8Z tetradecedienic acid + ATP + CoA -> 3 hydroxy 5Z 8Z tetradecedienyl CoA + AMP + Diphosphate  (cytosol)
   Genes: k141_77_3

43. 3R  3 Hydroxyacyl CoANADP oxidoreductase, EC 1.1.1.36
   3-Oxohexanoyl-CoA + H+ + NADPH <-> (R)-Hydroxyhexanoyl-CoA + NADP+  (cytosol)
   Genes: k141_14_3

44. 3 hydroxyacyl Coa dehydratase   3R  3 hydroxyhexanoyl CoA
   (R)-Hydroxyhexanoyl-CoA <-> H2O + Trans-Hex-2-enoyl-CoA  (cytosol)
   Genes: k141_103_45

45. R hydroxy acyl CoA thioesterase  C60
   (R)-Hydroxyhexanoyl-CoA + H2O -> 3 hydroxyhexanoic acid + CoA + H+  (cytosol)

46. R 3 Hydroxyacid Acyl CoA Synthetase  C60
   3 hydroxyhexanoic acid + ATP + CoA -> (R)-Hydroxyhexanoyl-CoA + AMP + Diphosphate  (cytosol)
   Genes: k141_77_3

47. 3R  3 Hydroxyacyl CoANADP oxidoreductase
   3 oxoheptanoyl CoA + H+ + NADPH <-> 3 Hydroxyheptanoyl CoA + NADP+  (cytosol)
   Genes: k141_14_3

48. 3 hydroxyacyl Coa dehydratase   3R  3 hydroxyheptanoyl CoA
   3 Hydroxyheptanoyl CoA <-> H2O + Hep 2 enoyl CoA  (cytosol)
   Genes: k141_103_45

49. R hydroxy acyl CoA thioesterase  C70
   3 Hydroxyheptanoyl CoA + H2O -> 3 hydroxyheptanoic acid + CoA + H+  (cytosol)

50. R 3 Hydroxyacid Acyl CoA Synthetase  C70
   3 hydroxyheptanoic acid + ATP + CoA -> 3 Hydroxyheptanoyl CoA + AMP + Diphosphate  (cytosol)
   Genes: k141_77_3

51. 3R  3 Hydroxyacyl CoANADP oxidoreductase
   3 Oxononanoyl CoA + H+ + NADPH <-> 3 Hydroxynonanoyl CoA + NADP+  (cytosol)
   Genes: k141_14_3

52. 3 hydroxyacyl Coa dehydratase   3R  3 hydroxynonanoyl CoA
   3 Hydroxynonanoyl CoA <-> H2O + Nona 2 enoyl CoA  (cytosol)
   Genes: k141_103_45

53. R hydroxy acyl CoA thioesterase  C90
   3 Hydroxynonanoyl CoA + H2O -> 3 hydroxynonanoic acid + CoA + H+  (cytosol)

54. R 3 Hydroxyacid Acyl CoA Synthetase  C90
   3 hydroxynonanoic acid + ATP + CoA -> 3 Hydroxynonanoyl CoA + AMP + Diphosphate  (cytosol)
   Genes: k141_77_3

55. R  Hydroxyacyl CoANADP oxidoreductase
   3 Oxophenyldecanoyl CoA + H+ + NADPH <-> 3 Hydroxyphenyldecanoyl CoA + NADP+  (cytosol)
   Genes: k141_14_3

56. 3 hydroxyacyl Coa dehydratase   3R  3 hydroxyphenyldecanoyl CoA
   3 Hydroxyphenyldecanoyl CoA <-> H2O + Phenyl deca 2 enoyl CoA  (cytosol)
   Genes: k141_103_45

57. R hydroxy phenyl acyl CoA thioesterase  Phenyl C100
   3 Hydroxyphenyldecanoyl CoA + H2O -> 3 Hydroxy 10 phenyldecanoic acid + CoA + H+  (cytosol)

58. R 3 Hydroxyacid Acyl CoA Synthetase  Phenyl C100
   3 Hydroxy 10 phenyldecanoic acid + ATP + CoA -> 3 Hydroxyphenyldecanoyl CoA + AMP + Diphosphate  (cytosol)
   Genes: k141_77_3

59. R  Hydroxyacyl CoANADP oxidoreductase
   3 Oxophenylbutanoyl CoA + H+ + NADPH <-> 3 Hydroxyphenylbutanoyl CoA + NADP+  (cytosol)
   Genes: k141_14_3

60. 3 hydroxyacyl Coa dehydratase   3R  3 hydroxyphenylbutanoyl CoA
   3 Hydroxyphenylbutanoyl CoA <-> H2O + 4 Phenyl but 2 enoyl CoA  (cytosol)
   Genes: k141_103_45

61. R hydroxy phenyl acyl CoA thioesterase  Phenyl C40
   3 Hydroxyphenylbutanoyl CoA + H2O -> 3 Hydroxyphenylbutanoic acid + CoA + H+  (cytosol)

62. R 3 Hydroxyacid Acyl CoA Synthetase  Phenyl C40
   3 Hydroxyphenylbutanoic acid + ATP + CoA -> 3 Hydroxyphenylbutanoyl CoA + AMP + Diphosphate  (cytosol)
   Genes: k141_77_3

63. R  Hydroxyacyl CoANADP oxidoreductase
   3 Oxophenylpentanoyl CoA + H+ + NADPH <-> 3 Hydroxyphenylpentanoyl CoA + NADP+  (cytosol)
   Genes: k141_14_3

64. 3 hydroxyacyl Coa dehydratase   3R  3 hydroxyphenylpentanoyl CoA
   3 Hydroxyphenylpentanoyl CoA <-> H2O + Phenyl pent 2 enoyl CoA  (cytosol)
   Genes: k141_103_45

65. R hydroxy phenyl acyl CoA thioesterase  Phenyl C50
   3 Hydroxyphenylpentanoyl CoA + H2O -> 3 Hydroxy 5 phenylpentanoic acic + CoA + H+  (cytosol)

66. R 3 Hydroxyacid Acyl CoA Synthetase  Phenyl C50
   3 Hydroxy 5 phenylpentanoic acic + ATP + CoA -> 3 Hydroxyphenylpentanoyl CoA + AMP + Diphosphate  (cytosol)
   Genes: k141_77_3

67. R  Hydroxyacyl CoANADP oxidoreductase
   3 Oxophenylhexanoyl CoA + H+ + NADPH <-> 3 Hydroxyphenylhexanoyl CoA + NADP+  (cytosol)
   Genes: k141_14_3

68. 3 hydroxyacyl Coa dehydratase   3R  3 hydroxyphenylhexanoyl CoA
   3 Hydroxyphenylhexanoyl CoA <-> H2O + Phenyl hexa 2 enoyl CoA  (cytosol)
   Genes: k141_103_45

69. R hydroxy phenyl acyl CoA thioesterase  Phenyl C60
   3 Hydroxyphenylhexanoyl CoA + H2O -> 3 Hydroxy 6 phenylhexanoic acid + CoA + H+  (cytosol)

70. R 3 Hydroxyacid Acyl CoA Synthetase  Phenyl C60
   3 Hydroxy 6 phenylhexanoic acid + ATP + CoA -> 3 Hydroxyphenylhexanoyl CoA + AMP + Diphosphate  (cytosol)
   Genes: k141_77_3

71. R  Hydroxyacyl CoANADP oxidoreductase
   3 Oxophenylheptanoyl CoA + H+ + NADPH <-> 3 Hydroxyphenylheptanoyl CoA + NADP+  (cytosol)
   Genes: k141_14_3

72. 3 hydroxyacyl Coa dehydratase   3R  3 hydroxyphenylheptanoyl CoA
   3 Hydroxyphenylheptanoyl CoA <-> H2O + Phenyl hepta 2 enoyl CoA  (cytosol)
   Genes: k141_103_45

73. R hydroxy phenyl acyl CoA thioesterase  Phenyl C70
   3 Hydroxyphenylheptanoyl CoA + H2O -> 3 Hydroxy 7 phenylheptanoic acid + CoA + H+  (cytosol)

74. R 3 Hydroxyacid Acyl CoA Synthetase  Phenyl C70
   3 Hydroxy 7 phenylheptanoic acid + ATP + CoA -> 3 Hydroxyphenylheptanoyl CoA + AMP + Diphosphate  (cytosol)
   Genes: k141_77_3

75. R  Hydroxyacyl CoANADP oxidoreductase
   3 Oxophenyloctanoyl CoA + H+ + NADPH <-> 3 Hydroxyphenyloctanoyl CoA + NADP+  (cytosol)
   Genes: k141_14_3

76. 3 hydroxyacyl Coa dehydratase   3R  3 hydroxyphenyloctanoyl CoA
   3 Hydroxyphenyloctanoyl CoA <-> H2O + Phenyl octa 2 enoyl CoA  (cytosol)
   Genes: k141_103_45

77. R hydroxy phenyl acyl CoA thioesterase  Phenyl C80
   3 Hydroxyphenyloctanoyl CoA + H2O -> 3 Hydroxy 8 phenyloctanoic acid + CoA + H+  (cytosol)

78. R 3 Hydroxyacid Acyl CoA Synthetase  Phenyl C80
   3 Hydroxy 8 phenyloctanoic acid + ATP + CoA -> 3 Hydroxyphenyloctanoyl CoA + AMP + Diphosphate  (cytosol)
   Genes: k141_77_3

79. R  Hydroxyacyl CoANADP oxidoreductase
   3 Oxophenylnonanoyl CoA + H+ + NADPH <-> 3 Hydroxyphenylnonanoyl CoA + NADP+  (cytosol)
   Genes: k141_14_3

80. 3 hydroxyacyl Coa dehydratase   3R  3 hydroxyphenylnonanoyl CoA
   3 Hydroxyphenylnonanoyl CoA <-> H2O + Phenyl nona 2 enoyl CoA  (cytosol)
   Genes: k141_103_45

81. R hydroxy phenyl acyl CoA thioesterase  Phenyl C90
   3 Hydroxyphenylnonanoyl CoA + H2O -> 3 Hydroxy 9 phenylnonanoic acid + CoA + H+  (cytosol)

82. R 3 Hydroxyacid Acyl CoA Synthetase  Phenyl C90
   3 Hydroxy 9 phenylnonanoic acid + ATP + CoA -> 3 Hydroxyphenylnonanoyl CoA + AMP + Diphosphate  (cytosol)
   Genes: k141_77_3

83. R  Hydroxyacyl CoANADP oxidoreductase
   3 Oxo 6 acetylthiohexanoyl CoA + H+ + NADPH <-> 3 Hydroxy 6 acetylthiohexanoyl CoA + NADP+  (cytosol)
   Genes: k141_14_3

84. 3 hydroxyacyl Coa dehydratase   3R  3 hydroxy 6 acetylthiohexanoyl CoA
   3 Hydroxy 6 acetylthiohexanoyl CoA <-> 6 acetylthiohex 2 enoyl CoA + H2O  (cytosol)
   Genes: k141_103_45

85. R hydroxy acetylthio acyl CoA thioesterase  Acetylthio C60
   3 Hydroxy 6 acetylthiohexanoyl CoA + H2O -> 3 Hydroxy 6acetylthiohexanoic acid + CoA + H+  (cytosol)

86. R 3 Hydroxyacid Acyl CoA Synthetase  Acetylthio C60
   3 Hydroxy 6acetylthiohexanoic acid + ATP + CoA -> 3 Hydroxy 6 acetylthiohexanoyl CoA + AMP + Diphosphate  (cytosol)
   Genes: k141_77_3

87. R 3 Hydroxyacid Acyl CoA Synthetase  C160
   3 Hydroxyhexadecanoic acid + ATP + CoA -> 3 Hydroxyhexadecanoyl CoA + AMP + Diphosphate  (cytosol)
   Genes: k141_77_3

88. 3 hydroxyacyl Coa dehydratase   3R  3 hydroxyhexadecanoyl CoA
   3 Hydroxyhexadecanoyl CoA <-> H2O + Trans-Hexadec-2-enoyl-CoA  (cytosol)
   Genes: k141_103_45

89. R hydroxy acyl CoA thioesterase  C160
   3 Hydroxyhexadecanoyl CoA + H2O -> 3 Hydroxyhexadecanoic acid + CoA + H+  (cytosol)

90. R 3 Hydroxyacid Acyl CoA Synthetase  C50
   3 Hydroxypentanoic acid + ATP + CoA -> 3 Hydroxpypentoyl CoA + AMP + Diphosphate  (cytosol)
   Genes: k141_77_3

91. 3 hydroxyacyl Coa dehydratase   3R  3 hydroxypentanoyl CoA
   3 Hydroxpypentoyl CoA <-> H2O + Pent-2-enoyl-CoA  (cytosol)
   Genes: k141_103_45

92. R hydroxy acyl CoA thioesterase  C50
   3 Hydroxpypentoyl CoA + H2O -> 3 Hydroxypentanoic acid + CoA + H+  (cytosol)

93. R 3 Hydroxyacid Acyl CoA Synthetase  Acetylthio C40
   3 Hydroxy 4 acetylthiobutanoic acid + ATP + CoA -> 3 Hydroxy 4 acetylthiobutanyl CoA + AMP + Diphosphate  (cytosol)
   Genes: k141_77_3

94. 3 hydroxyacyl Coa dehydratase   3R  3 hydroxy 4 acetylthiobutanoyl CoA
   3 Hydroxy 4 acetylthiobutanyl CoA <-> 4 acetylthiobut 2 enoyl CoA + H2O  (cytosol)
   Genes: k141_103_45

95. R hydroxy acetylthio acyl CoA thioesterase  Acetylthio C40
   3 Hydroxy 4 acetylthiobutanyl CoA + H2O -> 3 Hydroxy 4 acetylthiobutanoic acid + CoA + H+  (cytosol)

Genes: k141_77_3, k141_103_45, k141_14_3

Subsystem: PHAs Metabolism